Pyruvate metabolism in Achromobacter xylosoxidans
Subsystem of Achromobacter xylosoxidans HH1101_G1394 (cristalzucsd/Achromobacter_xylosoxidans), a genome-scale metabolic model of Achromobacter xylosoxidans. It holds 10 reactions and 14 genes.
The model file names no subsystems; reactions are grouped by the subsystem or pathway that their identifiers have in BiGG, VMH, KEGG or MetaCyc, so a group may be only a fragment of its pathway.

reaction | equation | compartment | EC | gene rule | PMID
ACS: Acetyl-CoA synthetase | Acetate + ATP + CoA → Acetyl-CoA + Diphosphate + AMP | cytoplasm | 6.2.1.1 | fig|222.470.peg.3448 or fig|222.470.peg.3477 or fig|222.470.peg.3553 or fig|222.470.peg.5312 | -
ACALD: Acetaldehyde dehydrogenase (acetylating) | NAD+ + CoA + Acetaldehyde ⇌ H+ + Acetyl-CoA + NADH | cytoplasm | 1.2.1.10 | fig|222.470.peg.2064 | -
PTAr: Phosphotransacetylase | Acetyl-CoA + Phosphate ⇌ Acetyl phosphate + CoA | cytoplasm | 2.3.1.8 | fig|222.470.peg.3499 or fig|222.470.peg.3095 or fig|222.470.peg.704 or fig|222.470.peg.3499 or fig|222.470.peg.3095 or fig|222.470.peg.704 | -
ACKr: Acetate kinase | Acetate + ATP ⇌ Acetyl phosphate + ADP | cytoplasm | 2.7.2.15, 2.7.2.1 | fig|222.470.peg.693 or fig|222.470.peg.693 | -
POR5: Pyruvate synthase | 2 Flavodoxin semi oxidized + Pyruvate + CoA ⇌ 2 Flavodoxin reduced + H+ + Acetyl-CoA + CO2 | cytoplasm | - | - | -
ALCD2x: Alcohol dehydrogenase (ethanol) | NAD+ + Ethanol ⇌ H+ + NADH + Acetaldehyde | cytoplasm | 1.1.1.71, 1.1.1.1 | fig|222.470.peg.2064 or fig|222.470.peg.611 or fig|222.470.peg.5893 | -
OAADC: Oxaloacetate decarboxylase | H+ + Oxaloacetate → Pyruvate + CO2 | cytoplasm | 4.1.1.3, 1.1.1.38, 1.1.1.40 | fig|222.470.peg.423 | -
PFL: Pyruvate formate lyase | Pyruvate + CoA → Acetyl-CoA + Formate | cytoplasm | 2.3.1.54 | - | -
FHL: Formate-hydrogen lyase | H+ + Formate → Hydrogen + CO2 | cytoplasm | - | fig|222.470.peg.3338 | - Closed in the default model.
LDH_D: D-lactate dehydrogenase | NAD+ + D-Lactate ⇌ H+ + Pyruvate + NADH | cytoplasm | 1.1.1.28 | fig|222.470.peg.5325 | -

Genes: fig|222.470.peg.2064, fig|222.470.peg.3448, fig|222.470.peg.3477, fig|222.470.peg.3553, fig|222.470.peg.5312, fig|222.470.peg.3499, fig|222.470.peg.3095, fig|222.470.peg.704, fig|222.470.peg.693, fig|222.470.peg.611, fig|222.470.peg.5893, fig|222.470.peg.423, fig|222.470.peg.3338, fig|222.470.peg.5325